A KEGG organism pathway
Organism: Coxiella burnetii CbuK_Q154 (Prokaryotes > Bacteria > other Gammaproteobacteria > Coxiella)
The steps and any description are KEGG's general ones. This genome's genes are matched to them by orthology.

Reactions:
* 1D-myo-Inositol 3-phosphate => myo-Inositol. 1D-myo-Inositol 3-phosphate + H2O <=> myo-Inositol + Orthophosphate (R01187, EC 3.1.3.25). Catalysed by myo-inositol-1(or 4)-monophosphatase: suhB (CbuK_1000).
* Inositol 1-phosphate => myo-Inositol. Inositol 1-phosphate + H2O <=> myo-Inositol + Orthophosphate (R01185, EC 3.1.3.25). Catalysed by myo-inositol-1(or 4)-monophosphatase: suhB.
* 3-Oxopropanoate => Acetyl-CoA. 3-Oxopropanoate + CoA + NAD+ <=> Acetyl-CoA + CO2 + NADH + H+ (R00705, EC 1.2.1.18, 1.2.1.27). Catalysed by malonate-semialdehyde dehydrogenase (acetylating) / methylmalonate-semialdehyde dehydrogenase: mmsA (CbuK_0910).
* 3-Oxopropanoate => Acetyl-CoA. 3-Oxopropanoate + CoA + NADP+ <=> Acetyl-CoA + CO2 + NADPH + H+ (R00706, EC 1.2.1.18). Catalysed by malonate-semialdehyde dehydrogenase (acetylating) / methylmalonate-semialdehyde dehydrogenase: mmsA.
* Glycerone phosphate => D-Glyceraldehyde 3-phosphate. D-Glyceraldehyde 3-phosphate <=> Glycerone phosphate (R01015, EC 5.3.1.1). Catalysed by triosephosphate isomerase (TIM): tpiA (CbuK_0582).
* myo-Inositol 4-phosphate => myo-Inositol. myo-Inositol 4-phosphate + H2O <=> myo-Inositol + Orthophosphate (R01186, EC 3.1.3.25). Catalysed by myo-inositol-1(or 4)-monophosphatase: suhB.

Name of this pathway: Inositol phosphate metabolism - Coxiella burnetii CbuK_Q154
KEGG pathway cbc00562
Class: Metabolism > Carbohydrate metabolism
